One subsystem of ecHuman-GEM-basic (HanhanXioyoge/ECOMAP), a genome-scale metabolic model of Homo sapiens: 5700 reactions and 648 genes (part 2 of 25).
The model file names no subsystems; reactions are grouped by the subsystem or pathway that their identifiers have in BiGG, VMH, KEGG or MetaCyc, so a group may be only a fragment of its pathway.

184. MAR02769
   eicosadienoylcarnitine [mitochondria] + L-carnitine [cytosol] -> eicosadienoylcarnitine [cytosol] + L-carnitine [mitochondria]
   Genes: SLC22A9 or SLC22A1 or SLC25A20 or SLC25A29 or SLC22A4

185. (reversible)
   eicosadienoylcarnitine [cytosol] + L-carnitine [mitochondria] -> eicosadienoylcarnitine [mitochondria] + L-carnitine [cytosol]
   Genes: SLC22A9 or SLC22A1 or SLC25A20 or SLC25A29 or SLC22A4

186. (reversible)
   (13Z,16Z)-docosadienoylcarnitine [mitochondria] + L-carnitine [cytosol] -> (13Z,16Z)-docosadienoylcarnitine [cytosol] + L-carnitine [mitochondria]
   Genes: SLC22A9 or SLC22A1 or SLC25A20 or SLC25A29 or SLC22A4

187. MAR02772
   (13Z,16Z)-docosadienoylcarnitine [cytosol] + L-carnitine [mitochondria] -> (13Z,16Z)-docosadienoylcarnitine [mitochondria] + L-carnitine [cytosol]
   Genes: SLC22A9 or SLC22A1 or SLC25A20 or SLC25A29 or SLC22A4

188. (reversible)
   10,13,16-docosatrienoylcarnitine [mitochondria] + L-carnitine [cytosol] -> 10,13,16-docosatrienoylcarnitine [cytosol] + L-carnitine [mitochondria]
   Genes: SLC22A9 or SLC22A1 or SLC25A20 or SLC25A29 or SLC22A4

189. MAR02775
   10,13,16-docosatrienoylcarnitine [cytosol] + L-carnitine [mitochondria] -> 10,13,16-docosatrienoylcarnitine [mitochondria] + L-carnitine [cytosol]
   Genes: SLC22A9 or SLC22A1 or SLC25A20 or SLC25A29 or SLC22A4

190. MAR02778
   L-carnitine [cytosol] + O-acetylcarnitine [endoplasmic reticulum] -> L-carnitine [endoplasmic reticulum] + O-acetylcarnitine [cytosol]
   Genes: SLC22A5

191. (reversible)
   L-carnitine [endoplasmic reticulum] + tridecanoylcarnitine [cytosol] -> L-carnitine [cytosol] + tridecanoylcarnitine [endoplasmic reticulum]
   Genes: SLC22A5

192. MAR02783
   L-carnitine [cytosol] + malonyl-carnitin [endoplasmic reticulum] -> L-carnitine [endoplasmic reticulum] + malonyl-carnitin [cytosol]
   Genes: SLC25A20 or SLC25A29

193. (reversible)
   L-carnitine [endoplasmic reticulum] + tetradecanoylcarnitine [cytosol] -> L-carnitine [cytosol] + tetradecanoylcarnitine [endoplasmic reticulum]
   Genes: SLC22A5

194. MAR02789
   L-carnitine [cytosol] + tridecanoylcarnitine [endoplasmic reticulum] -> L-carnitine [endoplasmic reticulum] + tridecanoylcarnitine [cytosol]
   Genes: SLC22A5

195. (reversible)
   L-carnitine [endoplasmic reticulum] + tetradecenoylcarnitine(5) [cytosol] -> L-carnitine [cytosol] + tetradecenoylcarnitine(5) [endoplasmic reticulum]
   Genes: SLC22A5

196. MAR02791
   L-carnitine [cytosol] + tetradecanoylcarnitine [endoplasmic reticulum] -> L-carnitine [endoplasmic reticulum] + tetradecanoylcarnitine [cytosol]
   Genes: SLC22A5

197. (reversible)
   L-carnitine [endoplasmic reticulum] + tetradecenoylcarnitine(7) [cytosol] -> L-carnitine [cytosol] + tetradecenoylcarnitine(7) [endoplasmic reticulum]
   Genes: SLC22A5

198. MAR02793
   L-carnitine [cytosol] + tetradecenoylcarnitine(5) [endoplasmic reticulum] -> L-carnitine [endoplasmic reticulum] + tetradecenoylcarnitine(5) [cytosol]
   Genes: SLC22A5

199. (reversible)
   L-carnitine [endoplasmic reticulum] + tetradecenoylcarnitine(9) [cytosol] -> L-carnitine [cytosol] + tetradecenoylcarnitine(9) [endoplasmic reticulum]
   Genes: SLC22A5

200. MAR02795
   L-carnitine [cytosol] + tetradecenoylcarnitine(7) [endoplasmic reticulum] -> L-carnitine [endoplasmic reticulum] + tetradecenoylcarnitine(7) [cytosol]
   Genes: SLC22A5

201. (reversible)
   L-carnitine [endoplasmic reticulum] + pentadecanoylcarnitine [cytosol] -> L-carnitine [cytosol] + pentadecanoylcarnitine [endoplasmic reticulum]
   Genes: SLC22A5

202. MAR02797
   L-carnitine [cytosol] + tetradecenoylcarnitine(9) [endoplasmic reticulum] -> L-carnitine [endoplasmic reticulum] + tetradecenoylcarnitine(9) [cytosol]
   Genes: SLC22A5

203. (reversible)
   L-carnitine [endoplasmic reticulum] + L-palmitoylcarnitine [cytosol] -> L-carnitine [cytosol] + L-palmitoylcarnitine [endoplasmic reticulum]
   Genes: SLC22A5

204. MAR02799
   L-carnitine [cytosol] + pentadecanoylcarnitine [endoplasmic reticulum] -> L-carnitine [endoplasmic reticulum] + pentadecanoylcarnitine [cytosol]
   Genes: SLC22A5

205. (reversible)
   hexadecenoylcarnitine(9) [cytosol] + L-carnitine [endoplasmic reticulum] -> hexadecenoylcarnitine(9) [endoplasmic reticulum] + L-carnitine [cytosol]
   Genes: SLC22A5

206. MAR02805
   hexadecenoylcarnitine(9) [endoplasmic reticulum] + L-carnitine [cytosol] -> hexadecenoylcarnitine(9) [cytosol] + L-carnitine [endoplasmic reticulum]
   Genes: SLC22A5

207. Passive Diffusion into Extracellular Space
   hexadecenoylcarnitine(9) [cytosol] <-> hexadecenoylcarnitine(9) [extracellular]

208. Uptake via Octn2 Transporter into Extracellular Space
   hexadecenoylcarnitine(9) [extracellular] + Na+ [extracellular] -> hexadecenoylcarnitine(9) [cytosol] + Na+ [cytosol]
   Genes: SLC1A5 or SLC22A5

209. (reversible)
   L-carnitine [endoplasmic reticulum] + palmitoleoyl-carnitine [cytosol] -> L-carnitine [cytosol] + palmitoleoyl-carnitine [endoplasmic reticulum]
   Genes: SLC22A5

210. MAR02801
   L-carnitine [cytosol] + L-palmitoylcarnitine [endoplasmic reticulum] -> L-carnitine [endoplasmic reticulum] + L-palmitoylcarnitine [cytosol]
   Genes: SLC22A5

211. (reversible)
   heptadecanoylcarnitine [cytosol] + L-carnitine [endoplasmic reticulum] -> heptadecanoylcarnitine [endoplasmic reticulum] + L-carnitine [cytosol]
   Genes: SLC22A5

212. MAR02811
   heptadecanoylcarnitine [endoplasmic reticulum] + L-carnitine [cytosol] -> heptadecanoylcarnitine [cytosol] + L-carnitine [endoplasmic reticulum]
   Genes: SLC22A5

213. (reversible)
   heptadecenoylcarnitine(7) [cytosol] + L-carnitine [endoplasmic reticulum] -> heptadecenoylcarnitine(7) [endoplasmic reticulum] + L-carnitine [cytosol]
   Genes: SLC22A5

214. MAR02813
   heptadecenoylcarnitine(7) [endoplasmic reticulum] + L-carnitine [cytosol] -> heptadecenoylcarnitine(7) [cytosol] + L-carnitine [endoplasmic reticulum]
   Genes: SLC22A5

215. (reversible)
   heptadecenoylcarnitine(8) [cytosol] + L-carnitine [endoplasmic reticulum] -> heptadecenoylcarnitine(8) [endoplasmic reticulum] + L-carnitine [cytosol]
   Genes: SLC22A5

216. MAR02815
   heptadecenoylcarnitine(8) [endoplasmic reticulum] + L-carnitine [cytosol] -> heptadecenoylcarnitine(8) [cytosol] + L-carnitine [endoplasmic reticulum]
   Genes: SLC22A5

217. (reversible)
   L-carnitine [endoplasmic reticulum] + stearoylcarnitine [cytosol] -> L-carnitine [cytosol] + stearoylcarnitine [endoplasmic reticulum]
   Genes: SLC22A5

218. MAR02807
   L-carnitine [cytosol] + palmitoleoyl-carnitine [endoplasmic reticulum] -> L-carnitine [endoplasmic reticulum] + palmitoleoyl-carnitine [cytosol]
   Genes: SLC22A5

219. (reversible)
   L-carnitine [endoplasmic reticulum] + octadecenoylcarnitine(5) [cytosol] -> L-carnitine [cytosol] + octadecenoylcarnitine(5) [endoplasmic reticulum]
   Genes: SLC22A5

220. MAR02817
   L-carnitine [cytosol] + stearoylcarnitine [endoplasmic reticulum] -> L-carnitine [endoplasmic reticulum] + stearoylcarnitine [cytosol]
   Genes: SLC22A5

221. (reversible)
   L-carnitine [endoplasmic reticulum] + octadecenoylcarnitine(7) [cytosol] -> L-carnitine [cytosol] + octadecenoylcarnitine(7) [endoplasmic reticulum]
   Genes: SLC22A5

222. MAR02821
   L-carnitine [cytosol] + octadecenoylcarnitine(5) [endoplasmic reticulum] -> L-carnitine [endoplasmic reticulum] + octadecenoylcarnitine(5) [cytosol]
   Genes: SLC22A5

223. MAR02825
   L-carnitine [endoplasmic reticulum] + L-oleoylcarnitine [cytosol] -> L-carnitine [cytosol] + L-oleoylcarnitine [endoplasmic reticulum]
   Genes: SLC22A5

224. MAR02823
   L-carnitine [cytosol] + octadecenoylcarnitine(7) [endoplasmic reticulum] -> L-carnitine [endoplasmic reticulum] + octadecenoylcarnitine(7) [cytosol]
   Genes: SLC22A5

225. MAR02829
   (9E)-octadecenoylcarnitine [cytosol] + L-carnitine [endoplasmic reticulum] -> (9E)-octadecenoylcarnitine [endoplasmic reticulum] + L-carnitine [cytosol]
   Genes: SLC22A5

226. MAR02831
   L-carnitine [cytosol] + octadecenoylcarnitine(11) [endoplasmic reticulum] -> L-carnitine [endoplasmic reticulum] + octadecenoylcarnitine(11) [cytosol]
   Genes: SLC22A5

227. (reversible)
   L-carnitine [endoplasmic reticulum] + octadecenoylcarnitine(11) [cytosol] -> L-carnitine [cytosol] + octadecenoylcarnitine(11) [endoplasmic reticulum]
   Genes: SLC22A5

228. MAR02835
   L-carnitine [cytosol] + nonadecanoylcarnitine [endoplasmic reticulum] -> L-carnitine [endoplasmic reticulum] + nonadecanoylcarnitine [cytosol]
   Genes: SLC22A5

229. MAR02833
   (6Z,9Z)-octadecadienoylcarnitine [cytosol] + L-carnitine [endoplasmic reticulum] -> (6Z,9Z)-octadecadienoylcarnitine [endoplasmic reticulum] + L-carnitine [cytosol]
   Genes: SLC22A5

230. MAR02837
   eicosanoylcarnitine [endoplasmic reticulum] + L-carnitine [cytosol] -> eicosanoylcarnitine [cytosol] + L-carnitine [endoplasmic reticulum]
   Genes: SLC22A5

231. (reversible)
   eicosanoylcarnitine [cytosol] + L-carnitine [endoplasmic reticulum] -> eicosanoylcarnitine [endoplasmic reticulum] + L-carnitine [cytosol]
   Genes: SLC22A5

232. MAR02839
   eicosenoylcarnitine(9) [endoplasmic reticulum] + L-carnitine [cytosol] -> eicosenoylcarnitine(9) [cytosol] + L-carnitine [endoplasmic reticulum]
   Genes: SLC22A5

233. (reversible)
   eicosenoylcarnitine(9) [cytosol] + L-carnitine [endoplasmic reticulum] -> eicosenoylcarnitine(9) [endoplasmic reticulum] + L-carnitine [cytosol]
   Genes: SLC22A5

234. MAR02841
   eicosenoylcarnitine(11) [endoplasmic reticulum] + L-carnitine [cytosol] -> eicosenoylcarnitine(11) [cytosol] + L-carnitine [endoplasmic reticulum]
   Genes: SLC22A5

235. (reversible)
   eicosenoylcarnitine(11) [cytosol] + L-carnitine [endoplasmic reticulum] -> eicosenoylcarnitine(11) [endoplasmic reticulum] + L-carnitine [cytosol]
   Genes: SLC22A5

236. MAR02843
   eicosenoylcarnitine(7) [endoplasmic reticulum] + L-carnitine [cytosol] -> eicosenoylcarnitine(7) [cytosol] + L-carnitine [endoplasmic reticulum]
   Genes: SLC22A5

237. (reversible)
   eicosenoylcarnitine(7) [cytosol] + L-carnitine [endoplasmic reticulum] -> eicosenoylcarnitine(7) [endoplasmic reticulum] + L-carnitine [cytosol]
   Genes: SLC22A5

238. (reversible)
   (8Z,11Z)-eicosadienoylcarnitine [endoplasmic reticulum] + L-carnitine [cytosol] -> (8Z,11Z)-eicosadienoylcarnitine [cytosol] + L-carnitine [endoplasmic reticulum]
   Genes: SLC22A5

239. MAR02845
   (8Z,11Z)-eicosadienoylcarnitine [cytosol] + L-carnitine [endoplasmic reticulum] -> (8Z,11Z)-eicosadienoylcarnitine [endoplasmic reticulum] + L-carnitine [cytosol]
   Genes: SLC22A5

240. (reversible)
   (5Z,8Z,11Z)-eicosatrienoylcarnitine [endoplasmic reticulum] + L-carnitine [cytosol] -> (5Z,8Z,11Z)-eicosatrienoylcarnitine [cytosol] + L-carnitine [endoplasmic reticulum]
   Genes: SLC22A5

241. MAR02847
   (5Z,8Z,11Z)-eicosatrienoylcarnitine [cytosol] + L-carnitine [endoplasmic reticulum] -> (5Z,8Z,11Z)-eicosatrienoylcarnitine [endoplasmic reticulum] + L-carnitine [cytosol]
   Genes: SLC22A5

242. MAR02849
   heneicosanoylcarnitine [endoplasmic reticulum] + L-carnitine [cytosol] -> heneicosanoylcarnitine [cytosol] + L-carnitine [endoplasmic reticulum]
   Genes: SLC22A5

243. (reversible)
   heneicosanoylcarnitine [cytosol] + L-carnitine [endoplasmic reticulum] -> heneicosanoylcarnitine [endoplasmic reticulum] + L-carnitine [cytosol]
   Genes: SLC22A5

244. MAR02851
   docosanoylcarnitine [endoplasmic reticulum] + L-carnitine [cytosol] -> docosanoylcarnitine [cytosol] + L-carnitine [endoplasmic reticulum]
   Genes: SLC22A5

245. (reversible)
   docosanoylcarnitine [cytosol] + L-carnitine [endoplasmic reticulum] -> docosanoylcarnitine [endoplasmic reticulum] + L-carnitine [cytosol]
   Genes: SLC22A5

246. MAR02853
   docosenoylcarnitine [endoplasmic reticulum] + L-carnitine [cytosol] -> docosenoylcarnitine [cytosol] + L-carnitine [endoplasmic reticulum]
   Genes: SLC22A5

247. (reversible)
   docosenoylcarnitine [cytosol] + L-carnitine [endoplasmic reticulum] -> docosenoylcarnitine [endoplasmic reticulum] + L-carnitine [cytosol]
   Genes: SLC22A5

248. MAR02855
   docosenoylcarnitine(11) [endoplasmic reticulum] + L-carnitine [cytosol] -> docosenoylcarnitine(11) [cytosol] + L-carnitine [endoplasmic reticulum]
   Genes: SLC22A5

249. (reversible)
   docosenoylcarnitine(11) [cytosol] + L-carnitine [endoplasmic reticulum] -> docosenoylcarnitine(11) [endoplasmic reticulum] + L-carnitine [cytosol]
   Genes: SLC22A5

250. MAR02857
   L-carnitine [cytosol] + octadecatrienoylcarnitine [endoplasmic reticulum] -> L-carnitine [endoplasmic reticulum] + octadecatrienoylcarnitine [cytosol]
   Genes: SLC22A5

251. (reversible)
   L-carnitine [endoplasmic reticulum] + nonadecanoylcarnitine [cytosol] -> L-carnitine [cytosol] + nonadecanoylcarnitine [endoplasmic reticulum]
   Genes: SLC22A5

252. (reversible)
   (6Z,9Z,12Z,15Z)-octadecatetraenoylcarnitine [endoplasmic reticulum] + L-carnitine [cytosol] -> (6Z,9Z,12Z,15Z)-octadecatetraenoylcarnitine [cytosol] + L-carnitine [endoplasmic reticulum]
   Genes: SLC22A5

253. MAR02861
   (6Z,9Z,12Z,15Z)-octadecatetraenoylcarnitine [cytosol] + L-carnitine [endoplasmic reticulum] -> (6Z,9Z,12Z,15Z)-octadecatetraenoylcarnitine [endoplasmic reticulum] + L-carnitine [cytosol]
   Genes: SLC22A5

254. (reversible)
   (8Z,11Z,14Z,17Z)-eicosatetraenoylcarnitine [endoplasmic reticulum] + L-carnitine [cytosol] -> (8Z,11Z,14Z,17Z)-eicosatetraenoylcarnitine [cytosol] + L-carnitine [endoplasmic reticulum]
   Genes: SLC22A5

255. MAR02863
   (8Z,11Z,14Z,17Z)-eicosatetraenoylcarnitine [cytosol] + L-carnitine [endoplasmic reticulum] -> (8Z,11Z,14Z,17Z)-eicosatetraenoylcarnitine [endoplasmic reticulum] + L-carnitine [cytosol]
   Genes: SLC22A5

256. (reversible)
   (5Z,8Z,11Z,14Z,17Z)-eicosapentaenoylcarnitine [endoplasmic reticulum] + L-carnitine [cytosol] -> (5Z,8Z,11Z,14Z,17Z)-eicosapentaenoylcarnitine [cytosol] + L-carnitine [endoplasmic reticulum]
   Genes: SLC22A5

257. MAR02865
   (5Z,8Z,11Z,14Z,17Z)-eicosapentaenoylcarnitine [cytosol] + L-carnitine [endoplasmic reticulum] -> (5Z,8Z,11Z,14Z,17Z)-eicosapentaenoylcarnitine [endoplasmic reticulum] + L-carnitine [cytosol]
   Genes: SLC22A5

258. (reversible)
   (7Z,10Z,13Z,16Z,19Z)-docosapentaenoylcarnitine [endoplasmic reticulum] + L-carnitine [cytosol] -> (7Z,10Z,13Z,16Z,19Z)-docosapentaenoylcarnitine [cytosol] + L-carnitine [endoplasmic reticulum]
   Genes: SLC22A5

259. MAR02867
   (7Z,10Z,13Z,16Z,19Z)-docosapentaenoylcarnitine [cytosol] + L-carnitine [endoplasmic reticulum] -> (7Z,10Z,13Z,16Z,19Z)-docosapentaenoylcarnitine [endoplasmic reticulum] + L-carnitine [cytosol]
   Genes: SLC22A5

260. MAR02869
   docosahexaenoylcarnitine [endoplasmic reticulum] + L-carnitine [cytosol] -> docosahexaenoylcarnitine [cytosol] + L-carnitine [endoplasmic reticulum]
   Genes: SLC22A5

261. (reversible)
   docosahexaenoylcarnitine [cytosol] + L-carnitine [endoplasmic reticulum] -> docosahexaenoylcarnitine [endoplasmic reticulum] + L-carnitine [cytosol]
   Genes: SLC22A5

262. (reversible)
   (11Z,14Z,17Z)-eicosatrienoylcarnitine [endoplasmic reticulum] + L-carnitine [cytosol] -> (11Z,14Z,17Z)-eicosatrienoylcarnitine [cytosol] + L-carnitine [endoplasmic reticulum]
   Genes: SLC22A5

263. MAR02871
   (11Z,14Z,17Z)-eicosatrienoylcarnitine [cytosol] + L-carnitine [endoplasmic reticulum] -> (11Z,14Z,17Z)-eicosatrienoylcarnitine [endoplasmic reticulum] + L-carnitine [cytosol]
   Genes: SLC22A5

264. (reversible)
   13,16,19-docosatrienoylcarnitine [endoplasmic reticulum] + L-carnitine [cytosol] -> 13,16,19-docosatrienoylcarnitine [cytosol] + L-carnitine [endoplasmic reticulum]
   Genes: SLC22A5

265. MAR02873
   13,16,19-docosatrienoylcarnitine [cytosol] + L-carnitine [endoplasmic reticulum] -> 13,16,19-docosatrienoylcarnitine [endoplasmic reticulum] + L-carnitine [cytosol]
   Genes: SLC22A5

266. (reversible)
   10,13,16,19-docosatetraenoylcarnitine [endoplasmic reticulum] + L-carnitine [cytosol] -> 10,13,16,19-docosatetraenoylcarnitine [cytosol] + L-carnitine [endoplasmic reticulum]
   Genes: SLC22A5

267. MAR02875
   10,13,16,19-docosatetraenoylcarnitine [cytosol] + L-carnitine [endoplasmic reticulum] -> 10,13,16,19-docosatetraenoylcarnitine [endoplasmic reticulum] + L-carnitine [cytosol]
   Genes: SLC22A5

268. (reversible)
   12,15,18,21-tetracosatetraenoylcarnitine [endoplasmic reticulum] + L-carnitine [cytosol] -> 12,15,18,21-tetracosatetraenoylcarnitine [cytosol] + L-carnitine [endoplasmic reticulum]
   Genes: SLC22A5

269. MAR02878
   12,15,18,21-tetracosatetraenoylcarnitine [cytosol] + L-carnitine [endoplasmic reticulum] -> 12,15,18,21-tetracosatetraenoylcarnitine [endoplasmic reticulum] + L-carnitine [cytosol]
   Genes: SLC22A5

270. MAR02880
   L-carnitine [cytosol] + linoleic-carnitine [endoplasmic reticulum] -> L-carnitine [endoplasmic reticulum] + linoleic-carnitine [cytosol]
   Genes: SLC22A5

271. (reversible)
   L-carnitine [endoplasmic reticulum] + octadecatrienoylcarnitine [cytosol] -> L-carnitine [cytosol] + octadecatrienoylcarnitine [endoplasmic reticulum]
   Genes: SLC22A5

272. MAR02884
   gamma-linolenoylcarnitine [endoplasmic reticulum] + L-carnitine [cytosol] -> gamma-linolenoylcarnitine [cytosol] + L-carnitine [endoplasmic reticulum]
   Genes: SLC22A5

273. (reversible)
   gamma-linolenoylcarnitine [cytosol] + L-carnitine [endoplasmic reticulum] -> gamma-linolenoylcarnitine [endoplasmic reticulum] + L-carnitine [cytosol]
   Genes: SLC22A5

274. MAR02888
   eicosatrienoylcarnitine [endoplasmic reticulum] + L-carnitine [cytosol] -> eicosatrienoylcarnitine [cytosol] + L-carnitine [endoplasmic reticulum]
   Genes: SLC22A5

275. (reversible)
   eicosatrienoylcarnitine [cytosol] + L-carnitine [endoplasmic reticulum] -> eicosatrienoylcarnitine [endoplasmic reticulum] + L-carnitine [cytosol]
   Genes: SLC22A5

276. MAR02892
   arachidonyl-carnitine [endoplasmic reticulum] + L-carnitine [cytosol] -> arachidonyl-carnitine [cytosol] + L-carnitine [endoplasmic reticulum]
   Genes: SLC22A5

277. (reversible)
   arachidonyl-carnitine [cytosol] + L-carnitine [endoplasmic reticulum] -> arachidonyl-carnitine [endoplasmic reticulum] + L-carnitine [cytosol]
   Genes: SLC22A5

278. MAR02896
   L-carnitine [cytosol] + ocosatetraenoylcarnitine [endoplasmic reticulum] -> L-carnitine [endoplasmic reticulum] + ocosatetraenoylcarnitine [cytosol]
   Genes: SLC22A5

279. (reversible)
   L-carnitine [endoplasmic reticulum] + linoleic-carnitine [cytosol] -> L-carnitine [cytosol] + linoleic-carnitine [endoplasmic reticulum]
   Genes: SLC22A5

280. (reversible)
   (4Z,7Z,10Z,13Z,16Z)-docosapentaenoylcarnitine [endoplasmic reticulum] + L-carnitine [cytosol] -> (4Z,7Z,10Z,13Z,16Z)-docosapentaenoylcarnitine [cytosol] + L-carnitine [endoplasmic reticulum]
   Genes: SLC22A5

281. MAR02898
   (4Z,7Z,10Z,13Z,16Z)-docosapentaenoylcarnitine [cytosol] + L-carnitine [endoplasmic reticulum] -> (4Z,7Z,10Z,13Z,16Z)-docosapentaenoylcarnitine [endoplasmic reticulum] + L-carnitine [cytosol]
   Genes: SLC22A5

282. MAR02900
   eicosadienoylcarnitine [endoplasmic reticulum] + L-carnitine [cytosol] -> eicosadienoylcarnitine [cytosol] + L-carnitine [endoplasmic reticulum]
   Genes: SLC22A5

283. (reversible)
   eicosadienoylcarnitine [cytosol] + L-carnitine [endoplasmic reticulum] -> eicosadienoylcarnitine [endoplasmic reticulum] + L-carnitine [cytosol]
   Genes: SLC22A5

284. (reversible)
   (13Z,16Z)-docosadienoylcarnitine [endoplasmic reticulum] + L-carnitine [cytosol] -> (13Z,16Z)-docosadienoylcarnitine [cytosol] + L-carnitine [endoplasmic reticulum]
   Genes: SLC22A5

285. MAR02902
   (13Z,16Z)-docosadienoylcarnitine [cytosol] + L-carnitine [endoplasmic reticulum] -> (13Z,16Z)-docosadienoylcarnitine [endoplasmic reticulum] + L-carnitine [cytosol]
   Genes: SLC22A5

286. (reversible)
   10,13,16-docosatrienoylcarnitine [endoplasmic reticulum] + L-carnitine [cytosol] -> 10,13,16-docosatrienoylcarnitine [cytosol] + L-carnitine [endoplasmic reticulum]
   Genes: SLC22A5

287. MAR02904
   10,13,16-docosatrienoylcarnitine [cytosol] + L-carnitine [endoplasmic reticulum] -> 10,13,16-docosatrienoylcarnitine [endoplasmic reticulum] + L-carnitine [cytosol]
   Genes: SLC22A5

288. MAR02907
   L-carnitine [cytosol] + tricosanoylcarnitine [endoplasmic reticulum] -> L-carnitine [endoplasmic reticulum] + tricosanoylcarnitine [cytosol]
   Genes: SLC22A5

289. (reversible)
   L-carnitine [endoplasmic reticulum] + ocosatetraenoylcarnitine [cytosol] -> L-carnitine [cytosol] + ocosatetraenoylcarnitine [endoplasmic reticulum]
   Genes: SLC22A5

290. MAR02910
   L-carnitine [cytosol] + tetracosanoylcarnitine [endoplasmic reticulum] -> L-carnitine [endoplasmic reticulum] + tetracosanoylcarnitine [cytosol]
   Genes: SLC22A5

291. (reversible)
   L-carnitine [endoplasmic reticulum] + tricosanoylcarnitine [cytosol] -> L-carnitine [cytosol] + tricosanoylcarnitine [endoplasmic reticulum]
   Genes: SLC22A5

292. (reversible)
   (15Z)-tetracosenoylcarnitine [endoplasmic reticulum] + L-carnitine [cytosol] -> (15Z)-tetracosenoylcarnitine [cytosol] + L-carnitine [endoplasmic reticulum]
   Genes: SLC22A5

293. MAR02913
   (15Z)-tetracosenoylcarnitine [cytosol] + L-carnitine [endoplasmic reticulum] -> (15Z)-tetracosenoylcarnitine [endoplasmic reticulum] + L-carnitine [cytosol]
   Genes: SLC22A5

294. MAR02916
   hexacosanoylcarnitine [endoplasmic reticulum] + L-carnitine [cytosol] -> hexacosanoylcarnitine [cytosol] + L-carnitine [endoplasmic reticulum]
   Genes: SLC22A5

295. (reversible)
   hexacosanoylcarnitine [cytosol] + L-carnitine [endoplasmic reticulum] -> hexacosanoylcarnitine [endoplasmic reticulum] + L-carnitine [cytosol]
   Genes: SLC22A5

296. MAR02919
   hexacosenoylcarnitine [endoplasmic reticulum] + L-carnitine [cytosol] -> hexacosenoylcarnitine [cytosol] + L-carnitine [endoplasmic reticulum]
   Genes: SLC22A5

297. (reversible)
   hexacosenoylcarnitine [cytosol] + L-carnitine [endoplasmic reticulum] -> hexacosenoylcarnitine [endoplasmic reticulum] + L-carnitine [cytosol]
   Genes: SLC22A5

298. (reversible)
   (9Z,12Z,15Z,18Z,21Z)-tetracosapentaenoylcarnitine [endoplasmic reticulum] + L-carnitine [cytosol] -> (9Z,12Z,15Z,18Z,21Z)-tetracosapentaenoylcarnitine [cytosol] + L-carnitine [endoplasmic reticulum]
   Genes: SLC22A5

299. Transport into the Mitochondria (Carnitine)
   (9Z,12Z,15Z,18Z,21Z)-tetracosapentaenoylcarnitine [cytosol] <-> (9Z,12Z,15Z,18Z,21Z)-tetracosapentaenoylcarnitine [mitochondria]
   Genes: SLC25A20

300. MAR02922
   (9Z,12Z,15Z,18Z,21Z)-tetracosapentaenoylcarnitine [cytosol] + L-carnitine [endoplasmic reticulum] -> (9Z,12Z,15Z,18Z,21Z)-tetracosapentaenoylcarnitine [endoplasmic reticulum] + L-carnitine [cytosol]
   Genes: SLC22A5

301. (reversible)
   (9Z,12Z,15Z,18Z)-tetracosatetraenoylcarnitine [endoplasmic reticulum] + L-carnitine [cytosol] -> (9Z,12Z,15Z,18Z)-tetracosatetraenoylcarnitine [cytosol] + L-carnitine [endoplasmic reticulum]
   Genes: SLC22A5

302. Transport into the Mitochondria (Carnitine)
   (9Z,12Z,15Z,18Z)-tetracosatetraenoylcarnitine [cytosol] <-> (9Z,12Z,15Z,18Z)-tetracosatetraenoylcarnitine [mitochondria]
   Genes: SLC25A20

303. MAR02925
   (9Z,12Z,15Z,18Z)-tetracosatetraenoylcarnitine [cytosol] + L-carnitine [endoplasmic reticulum] -> (9Z,12Z,15Z,18Z)-tetracosatetraenoylcarnitine [endoplasmic reticulum] + L-carnitine [cytosol]
   Genes: SLC22A5

304. (reversible)
   (6Z,9Z,12Z,15Z,18Z)-tetracosapentaenoylcarnitine [endoplasmic reticulum] + L-carnitine [cytosol] -> (6Z,9Z,12Z,15Z,18Z)-tetracosapentaenoylcarnitine [cytosol] + L-carnitine [endoplasmic reticulum]
   Genes: SLC22A5

305. Transport into the Mitochondria (Carnitine), EC 3.6.1.15
   (6Z,9Z,12Z,15Z,18Z)-tetracosapentaenoylcarnitine [cytosol] <-> (6Z,9Z,12Z,15Z,18Z)-tetracosapentaenoylcarnitine [mitochondria]
   Genes: SLC25A20

306. MAR02928
   (6Z,9Z,12Z,15Z,18Z)-tetracosapentaenoylcarnitine [cytosol] + L-carnitine [endoplasmic reticulum] -> (6Z,9Z,12Z,15Z,18Z)-tetracosapentaenoylcarnitine [endoplasmic reticulum] + L-carnitine [cytosol]
   Genes: SLC22A5

307. (reversible)
   (6Z,9Z,12Z,15Z,18Z,21Z)-tetracosahexaenoylcarnitine [endoplasmic reticulum] + L-carnitine [cytosol] -> (6Z,9Z,12Z,15Z,18Z,21Z)-tetracosahexaenoylcarnitine [cytosol] + L-carnitine [endoplasmic reticulum]
   Genes: SLC22A5

308. MAR02931
   (6Z,9Z,12Z,15Z,18Z,21Z)-tetracosahexaenoylcarnitine [cytosol] + L-carnitine [endoplasmic reticulum] -> (6Z,9Z,12Z,15Z,18Z,21Z)-tetracosahexaenoylcarnitine [endoplasmic reticulum] + L-carnitine [cytosol]
   Genes: SLC22A5

309. MAR03027
   L-carnitine [cytosol] + malonyl-carnitin [peroxisome] -> L-carnitine [peroxisome] + malonyl-carnitin [cytosol]

310. (reversible)
   L-carnitine [peroxisome] + O-acetylcarnitine [cytosol] -> L-carnitine [cytosol] + O-acetylcarnitine [peroxisome]
   Genes: CRAT

311. MAR03029
   L-carnitine [cytosol] + O-acetylcarnitine [peroxisome] -> L-carnitine [peroxisome] + O-acetylcarnitine [cytosol]
   Genes: CRAT

312. (reversible)
   L-carnitine [peroxisome] + L-octanoylcarnitine [cytosol] -> L-carnitine [cytosol] + L-octanoylcarnitine [peroxisome]
   Genes: SLC25A20 or SLC25A29

313. MAR03033
   L-carnitine [cytosol] + L-octanoylcarnitine [peroxisome] -> L-carnitine [peroxisome] + L-octanoylcarnitine [cytosol]
   Genes: SLC25A20 or SLC25A29

314. (reversible)
   L-carnitine [peroxisome] + O-propanoylcarnitine [cytosol] -> L-carnitine [cytosol] + O-propanoylcarnitine [peroxisome]
   Genes: SLC25A20 or SLC25A29

315. MAR03035
   L-carnitine [cytosol] + O-propanoylcarnitine [peroxisome] -> L-carnitine [peroxisome] + O-propanoylcarnitine [cytosol]
   Genes: SLC25A20 or SLC25A29

316. Transport into the Mitochondria from Cytosol (Carnitine)
   O-propanoylcarnitine [cytosol] <-> O-propanoylcarnitine [mitochondria]
   Genes: SLC25A20

317. Transport of O-Propanoylcarnitine
   Na+ [cytosol] + O-propanoylcarnitine [cytosol] -> Na+ [extracellular] + O-propanoylcarnitine [extracellular]
   Genes: SLC22A5

318. Transport of O-Propanoylcarnitine, Sodium Symport
   O-propanoylcarnitine [cytosol] <-> O-propanoylcarnitine [extracellular]

319. (reversible)
   2,6-dimethylheptanoyl-carnitine [mitochondria] + L-carnitine [cytosol] -> 2,6-dimethylheptanoyl-carnitine [cytosol] + L-carnitine [mitochondria]

320. Transport of 2, 6 Dimethylheptanoyl Carnitine, Mitochondrial, EC 2.5.1.1
   2,6-dimethylheptanoyl-carnitine [cytosol] <-> 2,6-dimethylheptanoyl-carnitine [mitochondria]

321. MAR08418
   2,6-dimethylheptanoyl-carnitine [cytosol] + L-carnitine [mitochondria] -> 2,6-dimethylheptanoyl-carnitine [mitochondria] + L-carnitine [cytosol]

322. Transport of Hexadecenoate (N-C16:1) via Carnitine Antiport (reversible), EC 2.7.8.27
   L-carnitine [cytosol] + palmitolate [extracellular] -> L-carnitine [extracellular] + palmitolate [cytosol]

323. Carnitine Transport by Atb0
   chloride [extracellular] + L-carnitine [extracellular] + 2 Na+ [extracellular] -> chloride [cytosol] + L-carnitine [cytosol] + 2 Na+ [cytosol]
   Genes: SLC6A14

324. Bicarbonate Transport (HCl/ (Hcl/NaHCO3 Antiport)
   chloride [cytosol] + H+ [cytosol] + HCO3- [extracellular] + Na+ [extracellular] -> chloride [extracellular] + H+ [extracellular] + HCO3- [cytosol] + Na+ [cytosol]
   Genes: SLC4A8 or SLC4A10

325. Chloride Transport via Hydroxide Antiport (2:1), EC 2.7.3.2
   2 chloride [extracellular] + H2O [cytosol] -> 2 chloride [cytosol] + H2O [extracellular]
   Genes: SLC26A6

326. MAR05990
   chloride [cytosol] + K+ [cytosol] -> chloride [extracellular] + K+ [extracellular]
   Genes: SLC12A7 or SLC12A4 or SLC12A5 or SLC12A6

327. Bicarbonate Transport (HCl/ (Hcl/NaHCO3 Antiport) (reversible)
   chloride [extracellular] + H+ [extracellular] + HCO3- [cytosol] + Na+ [cytosol] -> chloride [cytosol] + H+ [cytosol] + HCO3- [extracellular] + Na+ [extracellular]
   Genes: SLC4A8 or SLC4A10

328. Transport of 3-Ureidopropionate (reversible)
   3-ureidopropionate [cytosol] + chloride [cytosol] + 2 Na+ [cytosol] -> 3-ureidopropionate [extracellular] + chloride [extracellular] + 2 Na+ [extracellular]

329. Transport of 3-Ureidopropionate
   3-ureidopropionate [extracellular] + chloride [extracellular] + 2 Na+ [extracellular] -> 3-ureidopropionate [cytosol] + chloride [cytosol] + 2 Na+ [cytosol]

330. Transport of 3-Ureidopropionate (reversible)
   3-ureidopropionate [cytosol] + H+ [cytosol] -> 3-ureidopropionate [extracellular] + H+ [extracellular]

331. Transport of 3-Ureidopropionate
   3-ureidopropionate [extracellular] + H+ [extracellular] -> 3-ureidopropionate [cytosol] + H+ [cytosol]

332. Transport of 3-Ureidopropionate
   3-ureidopropionate [extracellular] <-> 3-ureidopropionate [cytosol]

333. Betaine Transport by Bgt (reversible)
   betaine [cytosol] + chloride [cytosol] + Na+ [cytosol] -> betaine [extracellular] + chloride [extracellular] + Na+ [extracellular]
   Genes: SLC6A12

334. MAR08889
   betaine [extracellular] + 2 Na+ [extracellular] -> betaine [cytosol] + 2 Na+ [cytosol]
   Genes: SLC6A12

335. MAR08890
   betaine [cytosol] <-> betaine [mitochondria]

336. MAR09603
   betaine [extracellular] + 2 chloride [extracellular] + 3 Na+ [extracellular] -> betaine [cytosol] + 2 chloride [cytosol] + 3 Na+ [cytosol]
   Genes: SLC6A12

337. GABA Transport by Bgt (reversible)
   4-aminobutyrate [cytosol] + chloride [cytosol] + Na+ [cytosol] -> 4-aminobutyrate [extracellular] + chloride [extracellular] + Na+ [extracellular]
   Genes: SLC6A12

338. MAR04691
   4-aminobutyrate [extracellular] + 2 Na+ [extracellular] -> 4-aminobutyrate [cytosol] + 2 Na+ [cytosol]
   Genes: SLC6A13 or SLC6A12 or SLC6A11 or SLC6A1

339. GABA Secretion via Secretory Vesicle (ATP Driven)
   4-aminobutyrate [cytosol] + ATP [cytosol] + H2O [cytosol] -> 4-aminobutyrate [extracellular] + ADP [cytosol] + H+ [cytosol] + Pi [cytosol]
   Genes: SLC32A1

340. MAR08354
   4-aminobutyrate [extracellular] + H+ [extracellular] -> 4-aminobutyrate [cytosol] + H+ [cytosol]
   Genes: SLC36A1

341. MAR04692
   4-aminobutyrate [cytosol] <-> 4-aminobutyrate [mitochondria]

342. MAR07738
   3 4-aminobutyrate [cytosol] + ATP [cytosol] + H2O [cytosol] -> 3 4-aminobutyrate [extracellular] + ADP [cytosol] + H+ [cytosol] + Pi [cytosol]
   Genes: SLC32A1

343. MAR09604
   4-aminobutyrate [extracellular] + 2 chloride [extracellular] + 3 Na+ [extracellular] -> 4-aminobutyrate [cytosol] + 2 chloride [cytosol] + 3 Na+ [cytosol]
   Genes: SLC6A12

344. Malonate Transport, Antiport with Chloride (reversible)
   chloride [cytosol] + malonate [extracellular] -> chloride [extracellular] + malonate [cytosol]

345. Neurotransmitter:Sodium Symporter (Nss) Tcdb:2.A.22.3.3, EC 2.3.1.86
   chloride [extracellular] + Na+ [extracellular] + taurine [extracellular] -> chloride [cytosol] + Na+ [cytosol] + taurine [cytosol]
   Genes: SLC6A6

346. Transport of L-Cysteate, Taurine Transport System (reversible)
   chloride [cytosol] + L-cysteate [cytosol] + 2 Na+ [cytosol] -> chloride [extracellular] + L-cysteate [extracellular] + 2 Na+ [extracellular]

347. MAR04956
   2 chloride [extracellular] + K+ [extracellular] + Na+ [extracellular] -> 2 chloride [cytosol] + K+ [cytosol] + Na+ [cytosol]
   Genes: SLC12A2 or SLC12A1

348. 2-Methylbutyrylglycine Transport, Extracellular
   2-methylbutyrylglycine [cytosol] + chloride [cytosol] + 3 Na+ [cytosol] -> 2-methylbutyrylglycine [extracellular] + chloride [extracellular] + 3 Na+ [extracellular]
   Genes: SLC6A5

349. 2-Methylbutyrylglycine Transport, Extracellular (reversible)
   2-methylbutyrylglycine [extracellular] + chloride [extracellular] + 3 Na+ [extracellular] -> 2-methylbutyrylglycine [cytosol] + chloride [cytosol] + 3 Na+ [cytosol]
   Genes: SLC6A5

350. 3-Methyl-Crotonyl-Glycine Transport, Extracellular
   3-methylcrotonoylglycine [cytosol] + chloride [cytosol] + 3 Na+ [cytosol] -> 3-methylcrotonoylglycine [extracellular] + chloride [extracellular] + 3 Na+ [extracellular]
   Genes: SLC6A5

351. 3-Methyl-Crotonyl-Glycine Transport, Extracellular (reversible)
   3-methylcrotonoylglycine [extracellular] + chloride [extracellular] + 3 Na+ [extracellular] -> 3-methylcrotonoylglycine [cytosol] + chloride [cytosol] + 3 Na+ [cytosol]
   Genes: SLC6A5

352. Isovalerylglycine Transport, Extracellular
   chloride [cytosol] + isovalerylglycine [cytosol] + 3 Na+ [cytosol] -> chloride [extracellular] + isovalerylglycine [extracellular] + 3 Na+ [extracellular]
   Genes: SLC6A5

353. MAR05454
   chloride [extracellular] + 2 Na+ [extracellular] + taurine [extracellular] -> chloride [cytosol] + 2 Na+ [cytosol] + taurine [cytosol]
   Genes: SLC6A6

354. uptake of Losartan-E3174 into hepatocytes
   chloride [cytosol] + Losartan-E3174/ losartan-M6 [extracellular] -> chloride [extracellular] + Losartan-E3174/ losartan-M6 [cytosol]

355. MAR05455
   chloride [extracellular] + glycine [extracellular] + 2 Na+ [extracellular] -> chloride [cytosol] + glycine [cytosol] + 2 Na+ [cytosol]
   Genes: SLC6A9 or SLC6A14

356. uptake of Losartan-N2-glucuronide / Losartan-M7 into hepatocytes
   chloride [cytosol] + Losartan-N2-glucuronide / Losartan-M7 [extracellular] -> chloride [extracellular] + Losartan-N2-glucuronide / Losartan-M7 [cytosol]

357. MAR05457
   chloride [extracellular] + glycine [extracellular] + 3 Na+ [extracellular] -> chloride [cytosol] + glycine [cytosol] + 3 Na+ [cytosol]
   Genes: SLC6A5

358. uptake of losartan via antiport into enterocytes
   chloride [cytosol] + Losartan [extracellular] -> chloride [extracellular] + Losartan [cytosol]

359. MAR06058
   chloride [extracellular] -> chloride [cytosol]
   Genes: SLC26A7 or SLC26A9

360. efflux of Torasemide-M1 into hepatic vein (reversible)
   chloride [cytosol] + Torasemide-M1 [extracellular] -> chloride [extracellular] + Torasemide-M1 [cytosol]

361. MAR06524
   chloride [extracellular] + Na+ [extracellular] -> chloride [cytosol] + Na+ [cytosol]
   Genes: SLC12A3

362. efflux of Torasemide-M3 into hepatic vein (reversible)
   chloride [cytosol] + Torasemide-M3 [extracellular] -> chloride [extracellular] + Torasemide-M3 [cytosol]

363. MAR06525
   chloride [extracellular] + HCO3- [cytosol] -> chloride [cytosol] + HCO3- [extracellular]
   Genes: SLC4A1 or SLC26A4 or SLC26A3 or SLC4A9 or SLC4A3 or SLC4A2

364. efflux of Torasemide-M5 into hepatic vein (reversible)
   chloride [cytosol] + Torasemide-M5 [extracellular] -> chloride [extracellular] + Torasemide-M5 [cytosol]

365. MAR06526
   2 chloride [extracellular] + Na+ [extracellular] + NH4+ [extracellular] -> 2 chloride [cytosol] + Na+ [cytosol] + NH4+ [cytosol]
   Genes: SLC12A2 or SLC12A1

366. efflux of Torasemide into hepatic vein (reversible)
   chloride [cytosol] + Torasemide [extracellular] -> chloride [extracellular] + Torasemide [cytosol]

367. MAR06527
   chloride [extracellular] + NH4+ [extracellular] -> chloride [cytosol] + NH4+ [cytosol]
   Genes: SLC12A7 or SLC12A4 or SLC12A6

368. Chloride Hydroxide Mitochondrial Transport (reversible)
   chloride [cytosol] + hydroxide [mitochondria] -> chloride [mitochondria] + hydroxide [cytosol]

369. Chloride Hydroxide Mitochondrial Transport
   chloride [mitochondria] + hydroxide [cytosol] -> chloride [cytosol] + hydroxide [mitochondria]

370. CLCFTRtm
   chloride [cytosol] <-> chloride [mitochondria]

371. (reversible)
   hydroxide [mitochondria] + thiamin-P [cytosol] -> hydroxide [cytosol] + thiamin-P [mitochondria]

372. MAR06533
   2 chloride [extracellular] + hydroxide [cytosol] -> 2 chloride [cytosol] + hydroxide [extracellular]
   Genes: SLC26A6

373. MAR07682
   5-formyl-THF [cytosol] + hydroxide [extracellular] -> 5-formyl-THF [extracellular] + hydroxide [cytosol]
   Genes: SLC19A1

374. 5-Formyltetrahydrofolate Transport via Anion Antiport
   5-formyl-THF [extracellular] + H2O [cytosol] -> 5-formyl-THF [cytosol] + H2O [extracellular]
   Genes: SLC19A1

375. 5-Formyltetrahydrofolate Transport via Anion Antiport (reversible)
   5-formyl-THF [cytosol] + H2O [extracellular] -> 5-formyl-THF [extracellular] + H2O [cytosol]
   Genes: SLC19A1

376. (reversible)
   5-formyl-THF [extracellular] + hydroxide [cytosol] -> 5-formyl-THF [cytosol] + hydroxide [extracellular]
   Genes: SLC19A1

377. MAR07683
   5-methyl-THF [cytosol] + hydroxide [extracellular] -> 5-methyl-THF [extracellular] + hydroxide [cytosol]
   Genes: SLC19A1

378. 5-Methyltetrahydrofolate Transport via Anion Antiport
   5-methyl-THF [extracellular] + H2O [cytosol] -> 5-methyl-THF [cytosol] + H2O [extracellular]
   Genes: SLC19A1

379. 5-Methyltetrahydrofolate Transport via Anion Antiport (reversible)
   5-methyl-THF [cytosol] + H2O [extracellular] -> 5-methyl-THF [extracellular] + H2O [cytosol]
   Genes: SLC19A1

380. MAR03916
   5-methyl-THF [cytosol] <-> 5-methyl-THF [extracellular]
   Genes: FOLR1 or FOLR3

381. (reversible)
   5-methyl-THF [extracellular] + hydroxide [cytosol] -> 5-methyl-THF [cytosol] + hydroxide [extracellular]
   Genes: SLC19A1

382. MAR07684
   folate [cytosol] + hydroxide [extracellular] -> folate [extracellular] + hydroxide [cytosol]
   Genes: SLC19A1

383. Folate Transport via Anion Antiport, EC 3.1.3.11
   folate [extracellular] + H2O [cytosol] -> folate [cytosol] + H2O [extracellular]
   Genes: SLC19A1

384. Folate Transport via Anion Antiport (reversible), EC 3.1.3.11
   folate [cytosol] + H2O [extracellular] -> folate [extracellular] + H2O [cytosol]
   Genes: SLC19A1

385. MAR05007
   folate [extracellular] -> folate [cytosol]
   Genes: FOLR1 or FOLR3 or FOLR2

Subsystem: Transport